Benzoxazinoid biosynthesis in Helicobacter pylori Aklavik86
Subsystem of Path2Models BMID000000142440, a genome-scale metabolic model of Helicobacter pylori Aklavik86. It holds 1 reaction and 1 gene.
The model assigns no subsystems; reactions are grouped by the KEGG pathway of their KEGG reaction, so a group may be only a fragment of its pathway. Arrows are two-way because the pipeline did not curate directions.

reaction | equation | compartment | EC | gene rule | PMID
(1S,2R)-1-C-(indol-3-yl)glycerol 3-phosphate D-glyceraldehyde-3-phosphate-lyase | indole + D-glyceraldehyde 3-phosphate <=> (1S,2R)-1-C-(indol-3-yl)glycerol 3-phosphate(2-) | intracellular | 4.1.2.8, 4.2.1.20 | HPAKL86_00290 | -